# Fatty acid metabolism - Butyrate-producing bacterium SS3/4
KEGG pathway bprs01212
Organism: Butyrate-producing bacterium SS3/4 (Prokaryotes > Bacteria > Clostridia > unclassified Eubacteriales)
The steps and any description are KEGG's general ones. This genome's genes are matched to them by orthology.
Class: Pathway map

Fatty acid biosynthesis, elongation (module M00083, complete in this genome)
(1) Acetyl-[acyl-carrier protein] + Malonyl-[acyl-carrier protein] => Acetoacetyl-[acp]. Acetyl-[acyl-carrier protein] + Malonyl-[acyl-carrier protein] <=> Acetoacetyl-[acp] + CO2 + Acyl-carrier protein (R04355, EC 2.3.1.179). Catalysed by 3-oxoacyl-[acyl-carrier-protein] synthase II: CK3_20740.
(2) Acetoacetyl-[acp] => (3R)-3-Hydroxybutanoyl-[acyl-carrier protein]. (3R)-3-Hydroxybutanoyl-[acyl-carrier protein] + NADP+ <=> Acetoacetyl-[acp] + NADPH + H+ (R04533, EC 1.1.1.100). Catalysed by 3-oxoacyl-[acyl-carrier protein] reductase: CK3_07290, CK3_19210, CK3_20730.
(3) (3R)-3-Hydroxybutanoyl-[acyl-carrier protein] => But-2-enoyl-[acyl-carrier protein]. (3R)-3-Hydroxybutanoyl-[acyl-carrier protein] <=> But-2-enoyl-[acyl-carrier protein] + H2O (R04428, EC 4.2.1.59). Catalysed by 3-hydroxyacyl-[acyl-carrier-protein] dehydratase: CK3_20760.
(4) But-2-enoyl-[acyl-carrier protein] => Butyryl-[acp]. Butyryl-[acp] + NAD+ <=> But-2-enoyl-[acyl-carrier protein] + NADH + H+ (R04429, EC 1.3.1.9). Catalysed by enoyl-[acyl-carrier protein] reductase II: CK3_20710.
(5) Butyryl-[acp] + Malonyl-[acyl-carrier protein] => 3-Oxohexanoyl-[acp]. Butyryl-[acp] + Malonyl-[acyl-carrier protein] <=> 3-Oxohexanoyl-[acp] + CO2 + Acyl-carrier protein (R04952, EC 2.3.1.179). Catalysed by 3-oxoacyl-[acyl-carrier-protein] synthase II: CK3_20740.
(6) 3-Oxohexanoyl-[acp] => (3R)-3-Hydroxyhexanoyl-[acyl-carrier protein]. (3R)-3-Hydroxyhexanoyl-[acyl-carrier protein] + NADP+ <=> 3-Oxohexanoyl-[acp] + NADPH + H+ (R04953, EC 1.1.1.100). Catalysed by 3-oxoacyl-[acyl-carrier protein] reductase: CK3_07290, CK3_19210, CK3_20730.
(7) (3R)-3-Hydroxyhexanoyl-[acyl-carrier protein] => trans-Hex-2-enoyl-[acp]. (3R)-3-Hydroxyhexanoyl-[acyl-carrier protein] <=> trans-Hex-2-enoyl-[acp] + H2O (R04954, EC 4.2.1.59). Catalysed by 3-hydroxyacyl-[acyl-carrier-protein] dehydratase: CK3_20760.
(8) trans-Hex-2-enoyl-[acp] => Hexanoyl-[acp]. Hexanoyl-[acp] + NAD+ <=> trans-Hex-2-enoyl-[acp] + NADH + H+ (R04955, EC 1.3.1.9). Catalysed by enoyl-[acyl-carrier protein] reductase II: CK3_20710.
(9) Hexanoyl-[acp] + Malonyl-[acyl-carrier protein] => 3-Oxooctanoyl-[acp]. Hexanoyl-[acp] + Malonyl-[acyl-carrier protein] <=> 3-Oxooctanoyl-[acp] + CO2 + Acyl-carrier protein (R04957, EC 2.3.1.179). Catalysed by 3-oxoacyl-[acyl-carrier-protein] synthase II: CK3_20740.
(10) 3-Oxooctanoyl-[acp] => (3R)-3-Hydroxyoctanoyl-[acyl-carrier protein]. (3R)-3-Hydroxyoctanoyl-[acyl-carrier protein] + NADP+ <=> 3-Oxooctanoyl-[acp] + NADPH + H+ (R04536, EC 1.1.1.100). Catalysed by 3-oxoacyl-[acyl-carrier protein] reductase: CK3_07290, CK3_19210, CK3_20730.
(11) (3R)-3-Hydroxyoctanoyl-[acyl-carrier protein] => trans-Oct-2-enoyl-[acp]. (3R)-3-Hydroxyoctanoyl-[acyl-carrier protein] <=> trans-Oct-2-enoyl-[acp] + H2O (R04537, EC 4.2.1.59). Catalysed by 3-hydroxyacyl-[acyl-carrier-protein] dehydratase: CK3_20760.
(12) trans-Oct-2-enoyl-[acp] => Octanoyl-[acp]. Octanoyl-[acp] + NAD+ <=> trans-Oct-2-enoyl-[acp] + NADH + H+ (R04958, EC 1.3.1.9). Catalysed by enoyl-[acyl-carrier protein] reductase II: CK3_20710.
(13) Octanoyl-[acp] + Malonyl-[acyl-carrier protein] => 3-Oxodecanoyl-[acp]. Octanoyl-[acp] + Malonyl-[acyl-carrier protein] <=> 3-Oxodecanoyl-[acp] + CO2 + Acyl-carrier protein (R04960, EC 2.3.1.179). Catalysed by 3-oxoacyl-[acyl-carrier-protein] synthase II: CK3_20740.
(14) 3-Oxodecanoyl-[acp] => (3R)-3-Hydroxydecanoyl-[acyl-carrier protein]. (3R)-3-Hydroxydecanoyl-[acyl-carrier protein] + NADP+ <=> 3-Oxodecanoyl-[acp] + NADPH (R04534, EC 1.1.1.100). Catalysed by 3-oxoacyl-[acyl-carrier protein] reductase: CK3_07290, CK3_19210, CK3_20730.
(15) (3R)-3-Hydroxydecanoyl-[acyl-carrier protein] => trans-Dec-2-enoyl-[acp]. (3R)-3-Hydroxydecanoyl-[acyl-carrier protein] <=> trans-Dec-2-enoyl-[acp] + H2O (R04535, EC 4.2.1.59). Catalysed by 3-hydroxyacyl-[acyl-carrier-protein] dehydratase: CK3_20760.
(16) trans-Dec-2-enoyl-[acp] => Decanoyl-[acp]. Decanoyl-[acp] + NAD+ <=> trans-Dec-2-enoyl-[acp] + NADH + H+ (R04961, EC 1.3.1.9). Catalysed by enoyl-[acyl-carrier protein] reductase II: CK3_20710.
(17) Decanoyl-[acp] + Malonyl-[acyl-carrier protein] => 3-Oxododecanoyl-[acp]. Decanoyl-[acp] + Malonyl-[acyl-carrier protein] <=> 3-Oxododecanoyl-[acp] + CO2 + Acyl-carrier protein (R04963, EC 2.3.1.179). Catalysed by 3-oxoacyl-[acyl-carrier-protein] synthase II: CK3_20740.
(18) 3-Oxododecanoyl-[acp] => (3R)-3-Hydroxydodecanoyl-[acyl-carrier protein]. (3R)-3-Hydroxydodecanoyl-[acyl-carrier protein] + NADP+ <=> 3-Oxododecanoyl-[acp] + NADPH + H+ (R04964, EC 1.1.1.100). Catalysed by 3-oxoacyl-[acyl-carrier protein] reductase: CK3_07290, CK3_19210, CK3_20730.
(19) (3R)-3-Hydroxydodecanoyl-[acyl-carrier protein] => trans-Dodec-2-enoyl-[acp]. (3R)-3-Hydroxydodecanoyl-[acyl-carrier protein] <=> trans-Dodec-2-enoyl-[acp] + H2O (R04965, EC 4.2.1.59). Catalysed by 3-hydroxyacyl-[acyl-carrier-protein] dehydratase: CK3_20760.
(20) trans-Dodec-2-enoyl-[acp] => Dodecanoyl-[acyl-carrier protein]. Dodecanoyl-[acyl-carrier protein] + NAD+ <=> trans-Dodec-2-enoyl-[acp] + NADH + H+ (R04724, EC 1.3.1.9). Catalysed by enoyl-[acyl-carrier protein] reductase II: CK3_20710.
(21) Dodecanoyl-[acyl-carrier protein] + Malonyl-[acyl-carrier protein] => 3-Oxotetradecanoyl-[acp]. Dodecanoyl-[acyl-carrier protein] + Malonyl-[acyl-carrier protein] <=> 3-Oxotetradecanoyl-[acp] + CO2 + Acyl-carrier protein (R04726, EC 2.3.1.179). Catalysed by 3-oxoacyl-[acyl-carrier-protein] synthase II: CK3_20740.
(22) 3-Oxotetradecanoyl-[acp] => (3R)-3-Hydroxytetradecanoyl-[acyl-carrier protein]. (3R)-3-Hydroxytetradecanoyl-[acyl-carrier protein] + NADP+ <=> 3-Oxotetradecanoyl-[acp] + NADPH + H+ (R04566, EC 1.1.1.100). Catalysed by 3-oxoacyl-[acyl-carrier protein] reductase: CK3_07290, CK3_19210, CK3_20730.
(23) (3R)-3-Hydroxytetradecanoyl-[acyl-carrier protein] => trans-Tetradec-2-enoyl-[acp]. (3R)-3-Hydroxytetradecanoyl-[acyl-carrier protein] <=> trans-Tetradec-2-enoyl-[acp] + H2O (R04568, EC 4.2.1.59). Catalysed by 3-hydroxyacyl-[acyl-carrier-protein] dehydratase: CK3_20760.
(24) trans-Tetradec-2-enoyl-[acp] => Tetradecanoyl-[acp]. Tetradecanoyl-[acp] + NAD+ <=> trans-Tetradec-2-enoyl-[acp] + NADH + H+ (R04966, EC 1.3.1.9). Catalysed by enoyl-[acyl-carrier protein] reductase II: CK3_20710.
(25) Tetradecanoyl-[acp] + Malonyl-[acyl-carrier protein] => 3-Oxohexadecanoyl-[acp]. Tetradecanoyl-[acp] + Malonyl-[acyl-carrier protein] <=> 3-Oxohexadecanoyl-[acp] + CO2 + Acyl-carrier protein (R04968, EC 2.3.1.179). Catalysed by 3-oxoacyl-[acyl-carrier-protein] synthase II: CK3_20740.
(26) 3-Oxohexadecanoyl-[acp] => (3R)-3-Hydroxypalmitoyl-[acyl-carrier protein]. (3R)-3-Hydroxypalmitoyl-[acyl-carrier protein] + NADP+ <=> 3-Oxohexadecanoyl-[acp] + NADPH + H+ (R04543, EC 1.1.1.100). Catalysed by 3-oxoacyl-[acyl-carrier protein] reductase: CK3_07290, CK3_19210, CK3_20730.
(27) (3R)-3-Hydroxypalmitoyl-[acyl-carrier protein] => trans-Hexadec-2-enoyl-[acp]. (3R)-3-Hydroxypalmitoyl-[acyl-carrier protein] <=> trans-Hexadec-2-enoyl-[acp] + H2O (R04544, EC 4.2.1.59). Catalysed by 3-hydroxyacyl-[acyl-carrier-protein] dehydratase: CK3_20760.
(28) trans-Hexadec-2-enoyl-[acp] => Hexadecanoyl-[acp]. Hexadecanoyl-[acp] + NAD+ <=> trans-Hexadec-2-enoyl-[acp] + NADH + H+ (R04969, EC 1.3.1.9). Catalysed by enoyl-[acyl-carrier protein] reductase II: CK3_20710.

Fatty acid biosynthesis, initiation (module M00082, partly present)
(1) Acetyl-CoA => Malonyl-CoA. ATP + Acetyl-CoA + HCO3- <=> ADP + Orthophosphate + Malonyl-CoA (R00742, EC 6.4.1.2). Catalysed by acetyl-CoA carboxylase, biotin carboxylase subunit: CK3_20770; acetyl-CoA carboxylase biotin carboxyl carrier protein: CK3_20750.
(2) Malonyl-CoA => Malonyl-[acyl-carrier protein]. Malonyl-CoA + Acyl-carrier protein <=> CoA + Malonyl-[acyl-carrier protein] (R01626, EC 2.3.1.39). Catalysed by [acyl-carrier-protein] S-malonyltransferase: CK3_20720.
(3) From the substrate of step 1: Acetyl-CoA => Acetyl-[acyl-carrier protein]. Reaction R01624. No gene is listed for this step.
(4) Acetyl-[acyl-carrier protein] + Malonyl-[acyl-carrier protein] => Acetoacetyl-[acp]. Reaction R04355 (CK3_20740), as in step 1 of module M00083.
- Alternative to steps 3-4: Acetyl-CoA + Malonyl-[acyl-carrier protein] => Acetoacetyl-[acp]. Acetyl-CoA + Malonyl-[acyl-carrier protein] <=> Acetoacetyl-[acp] + CoA + CO2 (R10707, EC 2.3.1.180). Catalysed by 3-oxoacyl-[acyl-carrier-protein] synthase III: CK3_20690.

Further reactions
- Hexanoyl-CoA => trans-Hex-2-enoyl-CoA. Hexanoyl-CoA + FAD <=> trans-Hex-2-enoyl-CoA + FADH2 (R04751, EC 1.3.8.1). Catalysed by butyryl-CoA dehydrogenase: CK3_18870, CK3_30740.
- 3-Oxohexanoyl-CoA <=> Butanoyl-CoA + Acetyl-CoA. Acetyl-CoA + Butanoyl-CoA <=> CoA + 3-Oxohexanoyl-CoA (R01177, EC 2.3.1.9). Catalysed by acetyl-CoA C-acetyltransferase: CK3_17840, CK3_18910.
- Butanoyl-CoA <=> Crotonoyl-CoA. Butanoyl-CoA + FAD <=> FADH2 + Crotonoyl-CoA (R01175, EC 1.3.8.1). Catalysed by butyryl-CoA dehydrogenase: CK3_18870, CK3_30740.
- Acetoacetyl-CoA <=> Acetyl-CoA. 2 Acetyl-CoA <=> CoA + Acetoacetyl-CoA (R00238, EC 2.3.1.9). Catalysed by acetyl-CoA C-acetyltransferase: CK3_17840, CK3_18910.
- Hexadecanoyl-[acp] => 3-Oxostearoyl-[acp]. Hexadecanoyl-[acp] + Malonyl-[acyl-carrier protein] <=> 3-Oxostearoyl-[acp] + Acyl-carrier protein + CO2 (R07762, EC 2.3.1.179). Catalysed by 3-oxoacyl-[acyl-carrier-protein] synthase II: CK3_20740.
- 3-Oxostearoyl-[acp] => (3R)-3-Hydroxyoctadecanoyl-[acyl-carrier protein]. 3-Oxostearoyl-[acp] + NADPH + H+ <=> (3R)-3-Hydroxyoctadecanoyl-[acyl-carrier protein] + NADP+ (R07763, EC 1.1.1.100). Catalysed by 3-oxoacyl-[acyl-carrier protein] reductase: CK3_07290, CK3_19210, CK3_20730.
- (3R)-3-Hydroxyoctadecanoyl-[acyl-carrier protein] => (2E)-Octadecenoyl-[acp]. (3R)-3-Hydroxyoctadecanoyl-[acyl-carrier protein] <=> (2E)-Octadecenoyl-[acp] + H2O (R07764, EC 2.3.1.-, 4.2.1.-). Catalysed by 3-hydroxyacyl-[acyl-carrier-protein] dehydratase: CK3_20760.
- (2E)-Octadecenoyl-[acp] => Octadecanoyl-[acyl-carrier protein]. (2E)-Octadecenoyl-[acp] + NADH + H+ <=> Octadecanoyl-[acyl-carrier protein] + NAD+ (R07765, EC 1.3.1.9). Catalysed by enoyl-[acyl-carrier protein] reductase II: CK3_20710.

Modules complete in this genome
- Fatty acid biosynthesis, elongation (M00083)
